One subsystem of AGORA 1.03 Porphyromonas uenonis 60-3, a genome-scale metabolic model of Porphyromonas uenonis 60-3: 3 reactions and 1 gene.

reaction | equation | compartment | EC | gene rule | PMID
Guanine Phosphoribosyltransferase | Guanine + 5-Phospho-alpha-D-ribose 1-diphosphate → GMP + Diphosphate | cytosol | 2.4.2.22, 2.4.2.7, 2.4.2.8 | g.2611.peg.567 | -
Hypoxanthine Phosphoribosyltransferase (Hypoxanthine) | Hypoxanthine + 5-Phospho-alpha-D-ribose 1-diphosphate → IMP + Diphosphate | cytosol | 2.4.2.8 | g.2611.peg.567 | -
uracil phosphoribosyltransferase | 5-Phospho-alpha-D-ribose 1-diphosphate + uracil → Diphosphate + UMP | cytosol | 2.4.2.9 | - | -

Subsystem: Nucleotide salvage pathway